Fatty acid biosynthesis - Clostridium botulinum A Hall
KEGG pathway cbh00061
Organism: Clostridium botulinum A Hall (Prokaryotes > Bacteria > Clostridia > Clostridium)
Genes are placed on KEGG's reference pathway by orthology. The organism may not use every step.
Only part of this genome's gene assignments is listed here.
Class: Metabolism > Lipid metabolism

[Fatty acid biosynthesis, elongation (module M00083, complete in this genome)]
1) Acetyl-[acyl-carrier protein] + Malonyl-[acyl-carrier protein] => Acetoacetyl-[acp]. Acetyl-[acyl-carrier protein] + Malonyl-[acyl-carrier protein] <=> Acetoacetyl-[acp] + CO2 + Acyl-carrier protein (R04355, EC 2.3.1.179). Catalysed by 3-oxoacyl-[acyl-carrier-protein] synthase II: fabF (CLC_3577).
2) Acetoacetyl-[acp] <=> (3R)-3-Hydroxybutanoyl-[acyl-carrier protein]. (3R)-3-Hydroxybutanoyl-[acyl-carrier protein] + NADP+ <=> Acetoacetyl-[acp] + NADPH + H+ (R04533, EC 1.1.1.100). Catalysed by 3-oxoacyl-[acyl-carrier protein] reductase: fabG-1 (CLC_0576), fabG-2 (CLC_3578).
3) (3R)-3-Hydroxybutanoyl-[acyl-carrier protein] <=> But-2-enoyl-[acyl-carrier protein]. (3R)-3-Hydroxybutanoyl-[acyl-carrier protein] <=> But-2-enoyl-[acyl-carrier protein] + H2O (R04428, EC 4.2.1.59). Catalysed by 3-hydroxyacyl-[acyl-carrier-protein] dehydratase: fabZ (CLC_3575).
4) But-2-enoyl-[acyl-carrier protein] <=> Butyryl-[acp]. Butyryl-[acp] + NAD+ <=> But-2-enoyl-[acyl-carrier protein] + NADH + H+ (R04429, EC 1.3.1.9). Catalysed by enoyl-[acyl-carrier protein] reductase II: CLC_3580.
5) Butyryl-[acp] + Malonyl-[acyl-carrier protein] => 3-Oxohexanoyl-[acp]. Butyryl-[acp] + Malonyl-[acyl-carrier protein] <=> 3-Oxohexanoyl-[acp] + CO2 + Acyl-carrier protein (R04952, EC 2.3.1.179). Catalysed by 3-oxoacyl-[acyl-carrier-protein] synthase II: fabF.
6) 3-Oxohexanoyl-[acp] <=> (3R)-3-Hydroxyhexanoyl-[acyl-carrier protein]. (3R)-3-Hydroxyhexanoyl-[acyl-carrier protein] + NADP+ <=> 3-Oxohexanoyl-[acp] + NADPH + H+ (R04953, EC 1.1.1.100). Catalysed by 3-oxoacyl-[acyl-carrier protein] reductase: fabG-1, fabG-2.
7) (3R)-3-Hydroxyhexanoyl-[acyl-carrier protein] <=> trans-Hex-2-enoyl-[acp]. (3R)-3-Hydroxyhexanoyl-[acyl-carrier protein] <=> trans-Hex-2-enoyl-[acp] + H2O (R04954, EC 4.2.1.59). Catalysed by 3-hydroxyacyl-[acyl-carrier-protein] dehydratase: fabZ.
8) trans-Hex-2-enoyl-[acp] <=> Hexanoyl-[acp]. Hexanoyl-[acp] + NAD+ <=> trans-Hex-2-enoyl-[acp] + NADH + H+ (R04955, EC 1.3.1.9). Catalysed by enoyl-[acyl-carrier protein] reductase II: CLC_3580.
9) Hexanoyl-[acp] + Malonyl-[acyl-carrier protein] => 3-Oxooctanoyl-[acp]. Hexanoyl-[acp] + Malonyl-[acyl-carrier protein] <=> 3-Oxooctanoyl-[acp] + CO2 + Acyl-carrier protein (R04957, EC 2.3.1.179). Catalysed by 3-oxoacyl-[acyl-carrier-protein] synthase II: fabF.
10) 3-Oxooctanoyl-[acp] <=> (3R)-3-Hydroxyoctanoyl-[acyl-carrier protein]. (3R)-3-Hydroxyoctanoyl-[acyl-carrier protein] + NADP+ <=> 3-Oxooctanoyl-[acp] + NADPH + H+ (R04536, EC 1.1.1.100). Catalysed by 3-oxoacyl-[acyl-carrier protein] reductase: fabG-1, fabG-2.
11) (3R)-3-Hydroxyoctanoyl-[acyl-carrier protein] <=> trans-Oct-2-enoyl-[acp]. (3R)-3-Hydroxyoctanoyl-[acyl-carrier protein] <=> trans-Oct-2-enoyl-[acp] + H2O (R04537, EC 4.2.1.59). Catalysed by 3-hydroxyacyl-[acyl-carrier-protein] dehydratase: fabZ.
12) trans-Oct-2-enoyl-[acp] <=> Octanoyl-[acp]. Octanoyl-[acp] + NAD+ <=> trans-Oct-2-enoyl-[acp] + NADH + H+ (R04958, EC 1.3.1.9). Catalysed by enoyl-[acyl-carrier protein] reductase II: CLC_3580.
13) Octanoyl-[acp] + Malonyl-[acyl-carrier protein] => 3-Oxodecanoyl-[acp]. Octanoyl-[acp] + Malonyl-[acyl-carrier protein] <=> 3-Oxodecanoyl-[acp] + CO2 + Acyl-carrier protein (R04960, EC 2.3.1.179). Catalysed by 3-oxoacyl-[acyl-carrier-protein] synthase II: fabF.
14) 3-Oxodecanoyl-[acp] <=> (3R)-3-Hydroxydecanoyl-[acyl-carrier protein]. (3R)-3-Hydroxydecanoyl-[acyl-carrier protein] + NADP+ <=> 3-Oxodecanoyl-[acp] + NADPH (R04534, EC 1.1.1.100). Catalysed by 3-oxoacyl-[acyl-carrier protein] reductase: fabG-1, fabG-2.
15) (3R)-3-Hydroxydecanoyl-[acyl-carrier protein] <=> trans-Dec-2-enoyl-[acp]. (3R)-3-Hydroxydecanoyl-[acyl-carrier protein] <=> trans-Dec-2-enoyl-[acp] + H2O (R04535, EC 4.2.1.59). Catalysed by 3-hydroxyacyl-[acyl-carrier-protein] dehydratase: fabZ.
16) trans-Dec-2-enoyl-[acp] <=> Decanoyl-[acp]. Decanoyl-[acp] + NAD+ <=> trans-Dec-2-enoyl-[acp] + NADH + H+ (R04961, EC 1.3.1.9). Catalysed by enoyl-[acyl-carrier protein] reductase II: CLC_3580.
17) Decanoyl-[acp] + Malonyl-[acyl-carrier protein] => 3-Oxododecanoyl-[acp]. Decanoyl-[acp] + Malonyl-[acyl-carrier protein] <=> 3-Oxododecanoyl-[acp] + CO2 + Acyl-carrier protein (R04963, EC 2.3.1.179). Catalysed by 3-oxoacyl-[acyl-carrier-protein] synthase II: fabF.
18) 3-Oxododecanoyl-[acp] <=> (3R)-3-Hydroxydodecanoyl-[acyl-carrier protein]. (3R)-3-Hydroxydodecanoyl-[acyl-carrier protein] + NADP+ <=> 3-Oxododecanoyl-[acp] + NADPH + H+ (R04964, EC 1.1.1.100). Catalysed by 3-oxoacyl-[acyl-carrier protein] reductase: fabG-1, fabG-2.
19) (3R)-3-Hydroxydodecanoyl-[acyl-carrier protein] <=> trans-Dodec-2-enoyl-[acp]. (3R)-3-Hydroxydodecanoyl-[acyl-carrier protein] <=> trans-Dodec-2-enoyl-[acp] + H2O (R04965, EC 4.2.1.59). Catalysed by 3-hydroxyacyl-[acyl-carrier-protein] dehydratase: fabZ.
20) trans-Dodec-2-enoyl-[acp] <=> Dodecanoyl-[acyl-carrier protein]. Dodecanoyl-[acyl-carrier protein] + NAD+ <=> trans-Dodec-2-enoyl-[acp] + NADH + H+ (R04724, EC 1.3.1.9). Catalysed by enoyl-[acyl-carrier protein] reductase II: CLC_3580.
21) Dodecanoyl-[acyl-carrier protein] + Malonyl-[acyl-carrier protein] => 3-Oxotetradecanoyl-[acp]. Dodecanoyl-[acyl-carrier protein] + Malonyl-[acyl-carrier protein] <=> 3-Oxotetradecanoyl-[acp] + CO2 + Acyl-carrier protein (R04726, EC 2.3.1.179). Catalysed by 3-oxoacyl-[acyl-carrier-protein] synthase II: fabF.
22) 3-Oxotetradecanoyl-[acp] <=> (3R)-3-Hydroxytetradecanoyl-[acyl-carrier protein]. (3R)-3-Hydroxytetradecanoyl-[acyl-carrier protein] + NADP+ <=> 3-Oxotetradecanoyl-[acp] + NADPH + H+ (R04566, EC 1.1.1.100). Catalysed by 3-oxoacyl-[acyl-carrier protein] reductase: fabG-1, fabG-2.
23) (3R)-3-Hydroxytetradecanoyl-[acyl-carrier protein] <=> trans-Tetradec-2-enoyl-[acp]. (3R)-3-Hydroxytetradecanoyl-[acyl-carrier protein] <=> trans-Tetradec-2-enoyl-[acp] + H2O (R04568, EC 4.2.1.59). Catalysed by 3-hydroxyacyl-[acyl-carrier-protein] dehydratase: fabZ.
24) trans-Tetradec-2-enoyl-[acp] <=> Tetradecanoyl-[acp]. Tetradecanoyl-[acp] + NAD+ <=> trans-Tetradec-2-enoyl-[acp] + NADH + H+ (R04966, EC 1.3.1.9). Catalysed by enoyl-[acyl-carrier protein] reductase II: CLC_3580.
25) Tetradecanoyl-[acp] + Malonyl-[acyl-carrier protein] => 3-Oxohexadecanoyl-[acp]. Tetradecanoyl-[acp] + Malonyl-[acyl-carrier protein] <=> 3-Oxohexadecanoyl-[acp] + CO2 + Acyl-carrier protein (R04968, EC 2.3.1.179). Catalysed by 3-oxoacyl-[acyl-carrier-protein] synthase II: fabF.
26) 3-Oxohexadecanoyl-[acp] <=> (3R)-3-Hydroxypalmitoyl-[acyl-carrier protein]. (3R)-3-Hydroxypalmitoyl-[acyl-carrier protein] + NADP+ <=> 3-Oxohexadecanoyl-[acp] + NADPH + H+ (R04543, EC 1.1.1.100). Catalysed by 3-oxoacyl-[acyl-carrier protein] reductase: fabG-1, fabG-2.
27) (3R)-3-Hydroxypalmitoyl-[acyl-carrier protein] <=> trans-Hexadec-2-enoyl-[acp]. (3R)-3-Hydroxypalmitoyl-[acyl-carrier protein] <=> trans-Hexadec-2-enoyl-[acp] + H2O (R04544, EC 4.2.1.59). Catalysed by 3-hydroxyacyl-[acyl-carrier-protein] dehydratase: fabZ.
28) trans-Hexadec-2-enoyl-[acp] <=> Hexadecanoyl-[acp]. Hexadecanoyl-[acp] + NAD+ <=> trans-Hexadec-2-enoyl-[acp] + NADH + H+ (R04969, EC 1.3.1.9). Catalysed by enoyl-[acyl-carrier protein] reductase II: CLC_3580.

[Fatty acid biosynthesis, initiation (module M00082, complete in this genome)]
1) Acetyl-CoA <=> Malonyl-CoA. ATP + Acetyl-CoA + HCO3- <=> ADP + Orthophosphate + Malonyl-CoA (R00742, EC 6.4.1.2). Catalysed by acetyl-CoA carboxylase, biotin carboxylase subunit: accC (CLC_3574); acetyl-CoA carboxylase carboxyl transferase subunit alpha: accA (CLC_3572); acetyl-CoA carboxylase carboxyl transferase subunit beta: accD (CLC_3573); acetyl-CoA carboxylase biotin carboxyl carrier protein: accB (CLC_3576).
2) Malonyl-CoA => Malonyl-[acyl-carrier protein]. Malonyl-CoA + Acyl-carrier protein <=> CoA + Malonyl-[acyl-carrier protein] (R01626, EC 2.3.1.39). Catalysed by [acyl-carrier-protein] S-malonyltransferase: fabD (CLC_3579).
3) From the substrate of step 1: Acetyl-CoA => Acetyl-[acyl-carrier protein]. Reaction R01624.
4) Acetyl-[acyl-carrier protein] + Malonyl-[acyl-carrier protein] => Acetoacetyl-[acp]. Reaction R04355 (fabF), as in step 1 of module M00083.
  Alternative to steps 3-4: Acetyl-CoA + Malonyl-[acyl-carrier protein] => Acetoacetyl-[acp]. Acetyl-CoA + Malonyl-[acyl-carrier protein] <=> Acetoacetyl-[acp] + CoA + CO2 (R10707, EC 2.3.1.180). Catalysed by 3-oxoacyl-[acyl-carrier-protein] synthase III: CLC_0773, fabH (CLC_3582).

[Further reactions]
  Acyl-[acyl-carrier protein] + Malonyl-[acyl-carrier protein] => 3-Oxoacyl-[acyl-carrier protein]. Acyl-[acyl-carrier protein] + Malonyl-[acyl-carrier protein] <=> 3-Oxoacyl-[acyl-carrier protein] + CO2 + Acyl-carrier protein (R02768, EC 2.3.1.179). Catalysed by 3-oxoacyl-[acyl-carrier-protein] synthase II: fabF.
  3-Oxoacyl-[acyl-carrier protein] <=> (3R)-3-Hydroxyacyl-[acyl-carrier protein]. (3R)-3-Hydroxyacyl-[acyl-carrier protein] + NADP+ <=> 3-Oxoacyl-[acyl-carrier protein] + NADPH + H+ (R02767, EC 1.1.1.100). Catalysed by 3-oxoacyl-[acyl-carrier protein] reductase: fabG-1, fabG-2.
  (3R)-3-Hydroxyacyl-[acyl-carrier protein] <=> trans-2,3-Dehydroacyl-[acyl-carrier protein]. (3R)-3-Hydroxyacyl-[acyl-carrier protein] <=> trans-2,3-Dehydroacyl-[acyl-carrier protein] + H2O (R10208, EC 4.2.1.59). Catalysed by 3-hydroxyacyl-[acyl-carrier-protein] dehydratase: fabZ.
  trans-2,3-Dehydroacyl-[acyl-carrier protein] <=> Acyl-[acyl-carrier protein]. Acyl-[acyl-carrier protein] + NAD+ <=> trans-2,3-Dehydroacyl-[acyl-carrier protein] + NADH + H+ (R01403, EC 1.3.1.9). Catalysed by enoyl-[acyl-carrier protein] reductase II: CLC_3580.
  Hexadecanoyl-[acp] + Malonyl-[acyl-carrier protein] => 3-Oxostearoyl-[acp]. Hexadecanoyl-[acp] + Malonyl-[acyl-carrier protein] <=> 3-Oxostearoyl-[acp] + Acyl-carrier protein + CO2 (R07762, EC 2.3.1.179). Catalysed by 3-oxoacyl-[acyl-carrier-protein] synthase II: fabF.
  3-Oxostearoyl-[acp] <=> (3R)-3-Hydroxyoctadecanoyl-[acyl-carrier protein]. 3-Oxostearoyl-[acp] + NADPH + H+ <=> (3R)-3-Hydroxyoctadecanoyl-[acyl-carrier protein] + NADP+ (R07763, EC 1.1.1.100). Catalysed by 3-oxoacyl-[acyl-carrier protein] reductase: fabG-1, fabG-2.
  (3R)-3-Hydroxyoctadecanoyl-[acyl-carrier protein] <=> (2E)-Octadecenoyl-[acp]. (3R)-3-Hydroxyoctadecanoyl-[acyl-carrier protein] <=> (2E)-Octadecenoyl-[acp] + H2O (R07764, EC 2.3.1.-, 4.2.1.-). Catalysed by 3-hydroxyacyl-[acyl-carrier-protein] dehydratase: fabZ.
  (2E)-Octadecenoyl-[acp] <=> Octadecanoyl-[acyl-carrier protein]. (2E)-Octadecenoyl-[acp] + NADH + H+ <=> Octadecanoyl-[acyl-carrier protein] + NAD+ (R07765, EC 1.3.1.9). Catalysed by enoyl-[acyl-carrier protein] reductase II: CLC_3580.

[Modules complete in this genome]
  Fatty acid biosynthesis, initiation (M00082)
  Fatty acid biosynthesis, elongation (M00083)
